Drug metabolism - cytochrome P450 in Eggerthella lenta
Subsystem of 84112.3 (emmamglass/PATHGENN), a genome-scale metabolic model of Eggerthella lenta. It holds 4 reactions and 2 genes.
The model file names no subsystems; reactions are grouped by the subsystem or pathway that their identifiers have in BiGG, VMH, KEGG or MetaCyc, so a group may be only a fragment of its pathway.
The model names genes by KEGG entries, such as gei:GEI7407_0628. These are probably homologs, not this organism's own genes.

reaction | equation | compartment | EC | gene rule | PMID
rxn11808_c: 4-Glutathionyl Cyclophosphamide Hydrolase | Aldophosphamide + GSH <=> 4-Glutathionyl cyclophosphamide + H2O | cytosol | 2.5.1.18 | gei:GEI7407_0628 | -
rxn11834_c: 2-phenyl-1,3-propanediol monocarbamate:NAD+ oxidoreductase | 2-Phenyl-1,3-propanediol monocarbamate + NAD <=> 3-Carbamoyl-2-phenylpropionaldehyde + NADH + H+ | cytosol | 1.1.1.1 | ele:Elen_2478 | -
rxn11838_c: 4-hydroxy-5-phenyltetrahydro-1,3-oxazin-2-one:NAD+ oxidoreductase | 4-Hydroxy-5-phenyltetrahydro-1,3-oxazin-2-one + NAD => 5-Phenyl-1,3-oxazinane-2,4-dione + NADH + H+ | cytosol | 1.1.1.1 | ele:Elen_2478 | -
rxn11809_c: alcophosphamide:NAD+ oxidoreductase | NADH + H+ + Aldophosphamide <=> Alcophosphamide + NAD | cytosol | 1.1.1.1 | ele:Elen_2478 | -